Cell Envelope Biosynthesis in an organism or community that the file does not name
Subsystem of Automatically generated model for Zebrafish-Liver-wt - Zebrafish-Liver-wt (SimonLammmm/ad-pd-retinoid), a genome-scale metabolic model of an organism or community that the file does not name. It holds 4 reactions.
The model file names no subsystems; reactions are grouped by the subsystem or pathway that their identifiers have in BiGG, VMH, KEGG or MetaCyc, so a group may be only a fragment of its pathway.

- UTP + N-Acetyl-D-glucosamine 1-phosphate -> Diphosphate + UDP-N-acetyl-D-glucosamine in the cytoplasm. UTP:N-acetyl-alpha-D-glucosamine-1-phosphate uridylyltransferase [plasma membrane] (EC 2.7.7.23), no gene assigned.
- L-Glutamine + D-Fructose 6-phosphate -> L-Glutamate + D-Glucosamine 6-phosphate in the cytoplasm. L-glutamine:D-fructose-6-phosphate isomerase (deaminating); [cytosol] (EC 2.6.1.16), no gene assigned.
- H2O + 1D-myo-Inositol 1-phosphate -> Phosphate + Myo-Inositol in the cytoplasm. 1D-myo-Inositol 1-phosphate phosphohydrolase [cytosol] (EC 3.1.3.25), no gene assigned.
- H2O [cytoplasm] + Palmitoyl-CoA (n-C16:0CoA) [membrane] -> CoA [cytoplasm] + Hexadecanoate (n-C16:0) [membrane]. Palmitoyl-CoA hydrolase [cytosol] (EC 3.1.2.2), no gene assigned.